# Cardiolipin Biosynthesis CL(i-12:0/i-24:0/a-15:0/i-18:0) (SMP0054664, PW055572)

Organism: Homo sapiens
Category: Disease

## Summary
Cardiolipin (CL) is an important component of the inner mitochondrial membrane where it constitutes about 20% of the total lipid composition. It is essential for the optimal function of numerous enzymes that are involved in mitochondrial energy metabolism. (Wikipedia) Cardiolipin biosynthesis occurs mainly in the mitochondria, but there also exists an alternative synthesis route for CDP-diacylglycerol that takes place in the endoplasmic reticulum. This second route may supplement this pathway. All membrane-localized enzymes are coloured dark green in the image. First, dihydroxyacetone phosphate (or glycerone phosphate) from glycolysis is used by the cytosolic enzyme glycerol-3-phosphate dehydrogenase [NAD(+)] to synthesize sn-glycerol 3-phosphate. Second, the mitochondrial outer membrane enzyme glycerol-3-phosphate acyltransferase esterifies an acyl-group to the sn-1 position of sn-glycerol 3-phosphate to form 1-acyl-sn-glycerol 3-phosphate (lysophosphatidic acid or LPA). Third, the enzyme 1-acyl-sn-glycerol-3-phosphate acyltransferase converts LPA into phosphatidic acid (PA or 1,2-diacyl-sn-glycerol 3-phosphate) by esterifying an acyl-group to the sn-2 position of the glycerol backbone. PA is then transferred to the inner mitochondrial membrane to continue cardiolipin synthesis. Fourth, magnesium-dependent phosphatidate cytidylyltransferase catalyzes the conversion of PA into CDP-diacylglycerol. Fifth, CDP-diacylglycerol--glycerol-3-phosphate 3-phosphatidyltransferase synthesizes phosphatidylglycerophosphate (PGP). Sixth, phosphatidylglycerophosphatase and protein-tyrosine phosphatase dephosphorylates PGP to form phosphatidylglycerol (PG). Last, cardiolipin synthase catalyzes the synthesis of cardiolipin by transferring a phosphatidyl group from a second CDP-diacylglycerol to PG. It requires a divalent metal cation cofactor. Newly synthesized cardiolipins undergo remodeling, a process carried out by the enzyme tafazzin. A mutated tafazzin gene disrupts this post-synthetic remodeling and causes Barth syndrome (BTHS), an X-linked human disease (PMID: 16973164). BTHS patients seem to lack acyl specificity and consequently, many potential cardiolipin species can exist (PMID: 16226238).

## Proteins
Phosphatidate cytidylyltransferase 2 (CDS2, O95674); Cardiolipin synthase (CRLS1, Q9UJA2); CDP-diacylglycerol--glycerol-3-phosphate 3-phosphatidyltransferase, mitochondrial (PGS1, Q32NB8); Glycerol-3-phosphate acyltransferase 1, mitochondrial (GPAM, Q9HCL2); Glycerol-3-phosphate dehydrogenase [NAD(+)], cytoplasmic (GPD1, P21695); Phosphatidylglycerophosphatase and protein-tyrosine phosphatase 1 (PTPMT1, Q8WUK0); 1-acyl-sn-glycerol-3-phosphate acyltransferase epsilon (AGPAT5, Q9NUQ2)

## Metabolites
CDP-DG(a-15:0/i-18:0); CDP-DG(i-12:0/i-24:0); CL(i-12:0/i-24:0/a-15:0/i-18:0); Coenzyme A; Cytidine monophosphate; Cytidine triphosphate; Dihydroxyacetone phosphate; Glycerol 3-phosphate; Hydrogen Ion; Isododecanoyl-CoA; Isotetracosanoyl-CoA; LPA(i-12:0/0:0); NAD; NADH; PA(i-12:0/i-24:0); PG(i-12:0/i-24:0); PGP(i-12:0/i-24:0); Phosphate; Pyrophosphate; Water

## Steps
1. NADH + Dihydroxyacetone phosphate + Hydrogen Ion => NAD + Glycerol 3-phosphate; catalysed by Glycerol-3-phosphate dehydrogenase [NAD(+)], cytoplasmic (GPD1)
2. Isododecanoyl-CoA + Glycerol 3-phosphate => Coenzyme A + LPA(i-12:0/0:0); catalysed by Glycerol-3-phosphate acyltransferase 1, mitochondrial (GPAM)
3. LPA(i-12:0/0:0) + Isotetracosanoyl-CoA => Coenzyme A + PA(i-12:0/i-24:0); catalysed by 1-acyl-sn-glycerol-3-phosphate acyltransferase epsilon (AGPAT5)
4. PA(i-12:0/i-24:0) + Cytidine triphosphate => CDP-DG(i-12:0/i-24:0) + Pyrophosphate; catalysed by Phosphatidate cytidylyltransferase 2 (CDS2); EC 2.7.7.41
5. CDP-DG(i-12:0/i-24:0) + Glycerol 3-phosphate => Cytidine monophosphate + PGP(i-12:0/i-24:0); catalysed by CDP-diacylglycerol--glycerol-3-phosphate 3-phosphatidyltransferase, mitochondrial (PGS1); EC 2.7.8.5
6. Water + PGP(i-12:0/i-24:0) => PG(i-12:0/i-24:0) + Phosphate; catalysed by Phosphatidylglycerophosphatase and protein-tyrosine phosphatase 1 (PTPMT1)
7. PG(i-12:0/i-24:0) + CDP-DG(a-15:0/i-18:0) => Cytidine monophosphate + CL(i-12:0/i-24:0/a-15:0/i-18:0); catalysed by Cardiolipin synthase (CRLS1)

## Linked pathways
Glycolysis via Dihydroxyacetone phosphate

## References
PMID 16678169, PMID 21173190, PMID 22409430, PMID 18238778, PMID 16460752, PMID 24549054, PMID 7772607, PMID 14702039, PMID 17974005